Purine synthesis in Bifidobacterium longum infantis ATCC 15697
Subsystem of AGORA2 Bifidobacterium longum infantis ATCC 15697, a genome-scale metabolic model of Bifidobacterium longum infantis ATCC 15697, version 2.01. It holds 11 reactions and 9 genes.

1. adenylsuccinate lyase, EC 4.3.2.2
   N6-(1,2-Dicarboxyethyl)-AMP <-> AMP + Fumarate  (cytosol)
   Genes: 391904.5.peg.672

2. adenylosuccinate lyase, EC 4.3.2.2
   (S)-2-[5-Amino-1-(5-phospho-D-ribosyl)imidazole-4-carboxamido]succinate <-> 5-Amino-1-(5-Phospho-D-ribosyl)imidazole-4-carboxamide + Fumarate  (cytosol)
   Genes: 391904.5.peg.672

3. Phosphoribosylaminoimidazolecarboxamide Formyltransferase, EC 2.1.2.3
   10-Formyltetrahydrofolate + 5-Amino-1-(5-Phospho-D-ribosyl)imidazole-4-carboxamide <-> 5-Formamido-1-(5-phospho-D-ribosyl)imidazole-4-carboxamide + 5,6,7,8-Tetrahydrofolate  (cytosol)
   Genes: 391904.8.1188_12.peg

4. IMP Cyclohydrolase, EC 2.1.2.3, 3.5.4.10
   H2O + IMP <-> 5-Formamido-1-(5-phospho-D-ribosyl)imidazole-4-carboxamide  (cytosol)
   Genes: 391904.8.1188_12.peg

5. Glutamine Phosphoribosyldiphosphate Amidotransferase, EC 2.4.2.14
   L-glutamine + H2O + 5-Phospho-alpha-D-ribose 1-diphosphate -> L-glutamate + Diphosphate + 5-Phospho-beta-D-ribosylamine  (cytosol)
   Genes: 391904.8.2036.peg

6. phosphoribosylglycinamide synthetase, EC 6.3.4.13
   ATP + Glycine + 5-Phospho-beta-D-ribosylamine -> ADP + N1-(5-Phospho-D-ribosyl)glycinamide + H+ + phosphate  (cytosol)
   Genes: 391904.8.2038.peg

7. GAR transformylase-T, EC 2.1.2.-
   ATP + Formate + N1-(5-Phospho-D-ribosyl)glycinamide -> ADP + N2-Formyl-N1-(5-phospho-D-ribosyl)glycinamide + H+ + phosphate  (cytosol)
   Genes: 391904.5.peg.1949

8. Phosphoribosylformylglycinamidine Synthase, EC 6.3.5.3
   ATP + N2-Formyl-N1-(5-phospho-D-ribosyl)glycinamide + L-glutamine + H2O -> ADP + 2-(Formamido)-N1-(5-phospho-D-ribosyl)acetamidine + L-glutamate + H+ + phosphate  (cytosol)
   Genes: 391904.8.2020_5_6.peg or 391904.8.2020_5_6.peg

9. phosphoribosylaminoimidazole synthase, EC 6.3.3.1
   ATP + 2-(Formamido)-N1-(5-phospho-D-ribosyl)acetamidine -> ADP + 5-amino-1-(5-phospho-D-ribosyl)imidazole + 2 H+ + phosphate  (cytosol)
   Genes: 391904.8.2037_8.peg

10. Phosphoribosylaminoimidazole carboxylase, EC 4.1.1.21
   5-amino-1-(5-phospho-D-ribosyl)imidazole + ATP + Bicarbonate -> 5-amino-1-(5-phospho-D-ribosyl)imidazole-4-carboxylate + ADP + H+ + phosphate  (cytosol)
   Genes: 391904.8.2060_15.peg

11. phosphoribosylaminoimidazolesuccinocarboxamide synthase, EC 6.3.2.6
   5-amino-1-(5-phospho-D-ribosyl)imidazole-4-carboxylate + L-aspartate + ATP -> (S)-2-[5-Amino-1-(5-phospho-D-ribosyl)imidazole-4-carboxamido]succinate + ADP + H+ + phosphate  (cytosol)
   Genes: 391904.8.2019_10.peg